# Monobactam biosynthesis - Bacillus pumilus MTCC B6033
KEGG pathway bpum00261
Organism: Bacillus pumilus MTCC B6033 (Prokaryotes > Bacteria > Bacilli > Bacillus)
Derived from the reference map by orthology, which does not show that the pathway is active here.
Only part of this genome's gene assignments is listed here.
Class: Metabolism > Biosynthesis of other secondary metabolites

## Reactions
  L-Aspartate => 4-Phospho-L-aspartate. ATP + L-Aspartate <=> ADP + 4-Phospho-L-aspartate (R00480, EC 2.7.2.4). Catalysed by aspartate kinase: BW16_02145, BW16_08765, BW16_13545.
  Sulfate => Adenylyl sulfate. ATP + Sulfate <=> Diphosphate + Adenylyl sulfate (R00529, EC 2.7.7.4). Catalysed by sulfate adenylyltransferase: sat (BW16_08155).
  Pyruvate + L-Aspartate 4-semialdehyde => (2S,4S)-4-Hydroxy-2,3,4,5-tetrahydrodipicolinate. L-Aspartate 4-semialdehyde + Pyruvate <=> (2S,4S)-4-Hydroxy-2,3,4,5-tetrahydrodipicolinate + H2O (R10147, EC 4.3.3.7). Catalysed by 4-hydroxy-tetrahydrodipicolinate synthase: BW16_06370, BW16_08770, BW16_16065.
  (2S,4S)-4-Hydroxy-2,3,4,5-tetrahydrodipicolinate => 2,3,4,5-Tetrahydrodipicolinate. 2,3,4,5-Tetrahydrodipicolinate + NAD+ + H2O <=> (2S,4S)-4-Hydroxy-2,3,4,5-tetrahydrodipicolinate + NADH + H+ (R04198, EC 1.17.1.8). Catalysed by 4-hydroxy-tetrahydrodipicolinate reductase: BW16_10810.
  (2S,4S)-4-Hydroxy-2,3,4,5-tetrahydrodipicolinate => 2,3,4,5-Tetrahydrodipicolinate. 2,3,4,5-Tetrahydrodipicolinate + NADP+ + H2O <=> (2S,4S)-4-Hydroxy-2,3,4,5-tetrahydrodipicolinate + NADPH + H+ (R04199, EC 1.17.1.8). Catalysed by 4-hydroxy-tetrahydrodipicolinate reductase: BW16_10810.

## Other genes on the map
  BW16_08760: aspartate-semialdehyde dehydrogenase [K00133; EC 1.2.1.11]
